N10-formyl-tetrahydrofolate biosynthesis in an organism or community that the file does not name
Subsystem of output_orthofinder_from_HS (PaulineGHG/aucomana), a genome-scale metabolic model of an organism or community that the file does not name. It holds 8 reactions and 7 genes.

- a (6S)-5-formyltetrahydrofolate + ATP → a 5,10-methenyltetrahydrofolate + ADP + phosphate in the cytosol. 5,10-methenyltetrahydrofolate synthetase, encoded by LF82_3168.
- a 5,10-methenyltetrahydrofolate + H2O ⇌ an N10-formyltetrahydrofolate + H+ in the cytosol. methylenetetrahydrofolate dehydrogenase/methenyltetrahydrofolate cyclohydrolase, encoded by LF82_0724.
- a 5,10-methylenetetrahydrofolate + NADP+ ⇌ a 5,10-methenyltetrahydrofolate + NADPH in the cytosol. methylenetetrahydrofolate dehydrogenase/methenyltetrahydrofolate cyclohydrolase, encoded by LF82_0724.
- L-homocysteine + a 5-methyltetrahydrofolate → L-methionine + a tetrahydrofolate in the cytosol. methionine synthase, encoded by LF82_1323.
- glycine + a tetrahydrofolate + NAD+ ⇌ a 5,10-methylenetetrahydrofolate + ammonium + CO2 + NADH in the cytosol. glycine cleavage system H protein, encoded by LF82_0819.
- L-serine + a tetrahydrofolate ⇌ a 5,10-methylenetetrahydrofolate + glycine + H2O in the cytosol. serine hydroxymethyltransferase, encoded by LF82_0891.
- a 5,10-methylenetetrahydrofolate + dUMP → dTMP + a 7,8-dihydrofolate in the cytosol. thymidylate synthase, encoded by LF82_2267.
- a 7,8-dihydrofolate + NADPH + H+ → a tetrahydrofolate + NADP+ in the cytosol. dihydrofolate reductase, encoded by LF82_0721.

Genes: LF82_3168, LF82_0721, LF82_0819, LF82_0891, LF82_1323, LF82_0724, LF82_2267